iMF217_v2 (mfondi/CDKL5_recombinant_production): Porphyrin and chlorophyll metabolism
Organism: an organism or community that the file does not name
29 reactions and 24 genes.
The model file names no subsystems; reactions are grouped by the subsystem or pathway that their identifiers have in BiGG, VMH, KEGG or MetaCyc, so a group may be only a fragment of its pathway.

reaction | equation | compartment | EC | gene rule | PMID
S-Adenosyl-L-methionine:uroporphyrin-III C-methyltransferase | 2 H+ + Siroheme ⇌ Sirohydrochlorin + Fe2+ | cytosol | 4.99.1.4 | PSHA_RS01045 | -
S-Adenosyl-L-methionine:uroporphyrin-III C-methyltransferase | NAD + Precorrin 2 ⇌ NADH + H+ + Sirohydrochlorin | cytosol | 1.3.1.76 | PSHA_RS01045 | -
Fe(II):oxygen oxidoreductase | O2 + 4 H+ + 4 Fe2+ ⇌ 2 H2O + 4 fe3 | cytosol | 1.16.3.1 | PSHA_RS14510 or PSHA_RS12105 | -
Protoporphyrin ferro-lyase | Protoporphyrin + Fe2+ ⇌ Heme + 2 H+ | cytosol | 4.99.1.1 | PSHA_RS15410 | -
Heme O synthase | H2O + Heme + Farnesyldiphosphate ⇌ PPi + hemeO | cytosol | 2.5.1.- | PSHA_RS10990 or PSHA_RS14055 | -
Nicotinate-nucleotide:dimethylbenzimidazole | Nicotinate ribonucleotide + Dimethylbenzimidazole ⇌ H+ + Niacin + alpha-Ribazole 5'-phosphate | cytosol | 2.4.2.21 | PSHA_RS14725 | -
alpha-ribazole 5-phosphate phosphatase | H2O + alpha-Ribazole 5'-phosphate → Phosphate + H+ + alpha-Ribazole | cytosol | 3.1.3.73 | PSHA_RS14730 | -
Adenosylcobalamin 5'-phosphate synthase | alpha-Ribazole + Adenosylcobinamide-GDP ⇌ GMP + Calomide | cytosol | 2.7.8.26 | PSHA_RS14720 | -
cob(I)alamin adenosyltransferase | ATP + Cbl ⇌ Calomide + Triphosphate | cytosol | 2.5.1.17 | PSHA_RS12620 or PSHA_RS14500 | -
ATP:cobinamide Cobeta-adenosyltransferase | ATP + Cobinamide ⇌ Triphosphate + Adenosyl cobinamide | cytosol | 2.5.1.17 | PSHA_RS12620 or PSHA_RS14500 | -
ATP:cob(I)yrinic acid-a,c-diamide Cobeta-adenosyltransferase | ATP + Cob(I)yrinate diamide ⇌ Triphosphate + Adenosyl cobyrinate diamide | cytosol | 2.5.1.17 | PSHA_RS12620 or PSHA_RS14500 | -
adenosylcobyric acid synthase (glutamine-hydrolysing) | 4 H2O + 4 ATP + 4 L-Glutamine + Adenosyl cobyrinate diamide ⇌ 4 ADP + 4 Phosphate + 4 L-Glutamate + 4 H+ + Adenosylcobyric acid | cytosol | 6.3.5.10 | PSHA_RS12625 | -
L-Glutamate:tRNA(Glu) ligase (AMP-forming) | ATP + L-Glutamate + H+ + tRNA-Glu → PPi + AMP + L-Glutamyl-tRNA-Glu | cytosol | 6.1.1.17, 6.1.1.24 | PSHA_RS03100 | -
L-glutamate-semialdehyde: NADP+ | NADPH + H+ + L-Glutamyl-tRNA-Glu ⇌ NADP + L-Glutamate1-semialdehyde + tRNA-Glu | cytosol | 1.2.1.70 | PSHA_RS05205 | -
(S)-4-Amino-5-oxopentanoate 4,5-aminomutase | 5-Aminolevulinate ⇌ L-Glutamate1-semialdehyde | cytosol | 5.4.3.8 | PSHA_RS11125 | -
adenosylcobyric acid:(R)-1-aminopropan-2-ol ligase (ADP-forming) | ATP + 1-Aminopropan-2-ol + Adenosylcobyric acid ⇌ ADP + Phosphate + H+ + Adenosyl cobinamide | cytosol | 6.3.1.10 | PSHA_RS02660 | -
Adenosyl cobinamide kinase | ATP + Adenosyl cobinamide → ADP + H+ + Adenosyl cobinamide phosphate | cytosol | 2.7.1.156 | PSHA_RS14715 | -
rxn04413 | GTP + Adenosyl cobinamide ⇌ GDP + H+ + Adenosyl cobinamide phosphate | cytosol | 2.7.1.156 | PSHA_RS14715 | -
Adenosyl cobinamide phosphate guanyltransferase | GTP + H+ + Adenosyl cobinamide phosphate ⇌ PPi + Adenosylcobinamide-GDP | cytosol | 2.7.7.62 | PSHA_RS14715 | -
adenosylcobyric acid:(R)-1-aminopropan-2-yl phosphate ligase | ATP + (R)-1-Aminopropan-2-yl phosphate + Adenosylcobyric acid ⇌ ADP + Phosphate + 2 H+ + Adenosyl cobinamide phosphate | cytosol | 6.3.1.10 | PSHA_RS02660 | -
5-Aminolevulinate hydro-lyase(adding 5-aminolevulinate and | 2 5-Aminolevulinate ⇌ 2 H2O + H+ + Porphobilinogen | cytosol | 4.2.1.24 | PSHA_RS14420 | -
Porphobilinogen ammonia-lyase (polymerizing) | H2O + 4 Porphobilinogen → 4 NH3 + Hydroxymethylbilane | cytosol | 2.5.1.61, 4.3.1.8 | PSHA_RS00500 | -
Hydroxymethylbilane hydro-lyase(cyclizing) | Hydroxymethylbilane ⇌ H2O + UroporphyrinogenIII | cytosol | 4.2.1.75 | PSHA_RS00505 | -
Uroporphyrinogen-III carboxy-lyase | 4 H+ + UroporphyrinogenIII ⇌ 4 CO2 + CoproporphyrinogenIII | cytosol | 4.1.1.37 | PSHA_RS14225 | -
Coproporphyrinogen:oxygen oxidoreductase(decarboxylating) | O2 + 2 H+ + CoproporphyrinogenIII ⇌ 2 H2O + 2 CO2 + ProtoporphyrinogenIX | cytosol | 1.3.3.3 | PSHA_RS00145 | -
coproporphyrinogen-III:S-adenosyl-L-methionine | 2 S-Adenosyl-L-methionine + CoproporphyrinogenIII ⇌ 2 CO2 + 2 L-Methionine + ProtoporphyrinogenIX + 2 5'-Deoxyadenosine | cytosol | 1.3.98.3, 1.3.99.22 | PSHA_RS13520 | -
S-Adenosyl-L-methionine:uroporphyrin-III C-methyltransferase | 2 S-Adenosyl-L-methionine + UroporphyrinogenIII ⇌ 2 S-Adenosyl-homocysteine + 2 H+ + Precorrin 2 | cytosol | 2.1.1.107 | PSHA_RS01045 | -
Uroporphyrinogen I carboxy-lyase | 4 H+ + UroporphyrinogenI ⇌ 4 CO2 + CoproporphyrinogenI | cytosol | 4.1.1.37 | PSHA_RS14225 | -
NADH:cob(III)alamine oxidoreductase | 2 H2O + NAD + 2 Vitamin B12r ⇌ NADH + H+ + 2 Aquacobalamin | cytosol | 1.16.1.3 | GapFill | -